# Cardiolipin Biosynthesis CL(20:4(5Z,8Z,11Z,14Z)/22:5(4Z,7Z,10Z,13Z,16Z)/22:5(4Z,7Z,10Z,13Z,16Z)/20:3(11Z,14Z,17Z)) (SMP0340595)

Organism: Mus musculus
Category: Metabolite Pathway / Metabolic

## Summary
Cardiolipin (CL) is an important component of the inner mitochondrial membrane where it constitutes about 20% of the total lipid composition. It is essential for the optimal function of numerous enzymes that are involved in mitochondrial energy metabolism (Wikipedia). Cardiolipin biosynthesis occurs mainly in the mitochondria, but there also exists an alternative synthesis route for CDP-diacylglycerol that takes place in the endoplasmic reticulum. This second route may supplement this pathway. All membrane-localized enzymes are coloured dark green in the image. First, dihydroxyacetone phosphate (or glycerone phosphate) from glycolysis is used by the cytosolic enzyme glycerol-3-phosphate dehydrogenase [NAD(+)] to synthesize sn-glycerol 3-phosphate. Second, the mitochondrial outer membrane enzyme glycerol-3-phosphate acyltransferase esterifies an acyl-group to the sn-1 position of sn-glycerol 3-phosphate to form 1-acyl-sn-glycerol 3-phosphate (lysophosphatidic acid or LPA). Third, the enzyme 1-acyl-sn-glycerol-3-phosphate acyltransferase converts LPA into phosphatidic acid (PA or 1,2-diacyl-sn-glycerol 3-phosphate) by esterifying an acyl-group to the sn-2 position of the glycerol backbone. PA is then transferred to the inner mitochondrial membrane to continue cardiolipin synthesis. Fourth, magnesium-dependent phosphatidate cytidylyltransferase catalyzes the conversion of PA into CDP-diacylglycerol. Fifth, CDP-diacylglycerol--glycerol-3-phosphate 3-phosphatidyltransferase synthesizes phosphatidylglycerophosphate (PGP). Sixth, phosphatidylglycerophosphatase and protein-tyrosine phosphatase dephosphorylates PGP to form phosphatidylglycerol (PG). Last, cardiolipin synthase catalyzes the synthesis of cardiolipin by transferring a phosphatidyl group from a second CDP-diacylglycerol to PG. It requires a divalent metal cation cofactor.

## References
PMID 3027100, PMID 3755721, PMID 3015943, PMID 1721057, PMID 16682971, PMID 16141072